NAD Metabolism in an organism or community that the file does not name
Subsystem of CS_bin_14_pep (JianfengLiu1/Biohydrogen_GEMs_iMeta), a genome-scale metabolic model of an organism or community that the file does not name. It holds 3 reactions and 1 gene.
The model file names no subsystems; reactions are grouped by the subsystem or pathway that their identifiers have in BiGG, VMH, KEGG or MetaCyc, so a group may be only a fragment of its pathway.

1. Deamino-NAD+ nucleotidohydrolase (DNADDP), EC 3.6.1.22, 3.6.1.9
   Deamino-NAD+ + H2O => AMP + 2 H+ + Nicotinate D-ribonucleotide  (cytosol)
   KEGG R03004; MetaNetX MNXR97624

2. 5'-nucleotidase (NT5C), EC 3.1.3.-, 3.1.3.5
   H2O + Nicotinate D-ribonucleotide => Nicotinate D-ribonucleoside + Phosphate  (cytosol)
   Genes: CS_bin_14_GM000984
   Rhea 30935, 30936; KEGG R03346; MetaNetX MNXR102027

3. Nicotinamide ribonucleotide phosphohydrolase (NMNHYD), EC 3.1.3.-, 3.1.3.5
   H2O + NMN => Phosphate + N Ribosylnicotinamide  (cytosol)
   Genes: CS_bin_14_GM000984
   Rhea 30815, 30816; KEGG R02323; MetaNetX MNXR101970